Inositol phosphate metabolism in Staphylococcus epidermidis NIHLM021
Subsystem of AGORA2 Staphylococcus epidermidis NIHLM021, a genome-scale metabolic model of Staphylococcus epidermidis NIHLM021, version 2.01. It holds 6 reactions and 5 genes.

1. ATP:1D-Myo-Inositol-1, 3, 4, 6-Tetrakisphosphate 5-Phosphotransferase, EC 2.7.1.140
   ATP + myo-inositol 1,3,4,6-tetrakisphosphate(8-) => ADP + H+ + myo-inositol 1,3,4,5,6-pentakisphosphate(10-)  (cytosol)
   Genes: WP_001829786.1 or HMPREF9982_RS05270

2. myo-Inositol-hexakisphosphate 6-phosphohydrolase
   H2O + myo-inositol hexakisphosphate(12-) <=> myo-inositol 1,3,4,5,6-pentakisphosphate(10-) + phosphate  (cytosol)
   Genes: HMPREF9982_RS04785

3. Myo-Inositol 1-Phosphatase, EC 3.1.3.25
   H2O + 1D-myo-inositol 1-phosphate(2-) => myo-inositol + phosphate  (cytosol)
   Genes: HMPREF9982_RS09720

4. Myo-Inositol 3-Phosphatase, EC 3.1.3.25
   H2O + 1D-myo-inositol 3-phosphate(2-) => myo-inositol + phosphate  (cytosol)
   Genes: HMPREF9982_RS09720

5. Myo-Inositol 4-Phosphatase, EC 3.1.3.25
   H2O + 1D-myo-inositol 4-phosphate(2-) => myo-inositol + phosphate  (cytosol)
   Genes: HMPREF9982_RS09720

6. ATP:1-phosphatidyl-1D-myo-inositol-4-phosphate 5-phosphotransferase
   ATP + 1-phosphatidyl-1D-myo-inositol 4-phosphate(3-) <=> ADP + H+ + phosphatidylinositol 4,5-bisphosphate  (cytosol)
   Genes: EQW00_RS06565 [WP_002440040.1]

Genes: WP_001829786.1, HMPREF9982_RS05270, HMPREF9982_RS09720, HMPREF9982_RS04785, EQW00_RS06565